Carbon metabolism - Fimbriimonas ginsengisoli
KEGG pathway fgi01200
Organism: Fimbriimonas ginsengisoli (Prokaryotes > Bacteria > Armatimonadota > Fimbriimonas)
Projected from a reference pathway through KEGG orthologs, so not all of it need apply to this organism.
Class: Pathway map

Carbon metabolism is the most basic aspect of life. This map presents an overall view of central carbon metabolism, where the number of carbons is shown for each compound denoted by a circle, excluding a cofactor (CoA, CoM, THF, or THMPT) that is replaced by an asterisk. The map contains carbon utilization pathways of glycolysis (map00010), pentose phosphate pathway (map00030), and citrate cycle (map00020), and six known carbon fixation pathways (map00710 and map00720) as well as some pathways of methane metabolism (map00680). The six carbon fixation pathways are: (1) reductive pentose phosphate cycle (Calvin cycle) in plants and cyanobacteria that perform oxygenic photosynthesis, (2) reductive citrate cycle in photosynthetic green sulfur bacteria and some chemolithoautotrophs, (3) 3-hydroxypropionate bi-cycle in photosynthetic green nonsulfur bacteria, two variants of 4-hydroxybutyrate pathways in Crenarchaeota called (4) hydroxypropionate-hydroxybutyrate cycle and (5) dicarboxylate-hydroxybutyrate cycle, and (6) reductive acetyl-CoA pathway in methanogenic bacteria.

Pentose phosphate pathway (Pentose phosphate cycle) (module M00004, complete in this genome)
(1) beta-D-Glucose 6-phosphate => D-Glucono-1,5-lactone 6-phosphate. beta-D-Glucose 6-phosphate + NADP+ <=> D-Glucono-1,5-lactone 6-phosphate + NADPH + H+ (R02736, EC 1.1.1.363, 1.1.1.49). Catalysed by glucose-6-phosphate 1-dehydrogenase: OP10G_4095. Alternatively: beta-D-Glucose 6-phosphate + NAD+ <=> D-Glucono-1,5-lactone 6-phosphate + NADH + H+ (R10907, EC 1.1.1.363). Catalysed by glucose-6-phosphate 1-dehydrogenase: OP10G_4095.
(2) D-Glucono-1,5-lactone 6-phosphate => 6-Phospho-D-gluconate. D-Glucono-1,5-lactone 6-phosphate + H2O <=> 6-Phospho-D-gluconate (R02035, EC 3.1.1.31). Catalysed by 6-phosphogluconolactonase: OP10G_4096; 6-phosphogluconolactonase: OP10G_3362.
(3) 6-Phospho-D-gluconate => D-Ribulose 5-phosphate. 6-Phospho-D-gluconate + NADP+ <=> D-Ribulose 5-phosphate + CO2 + NADPH + H+ (R01528, EC 1.1.1.44). Catalysed by 6-phosphogluconate dehydrogenase: OP10G_4094. Alternatively: 6-Phospho-D-gluconate + NAD+ <=> D-Ribulose 5-phosphate + CO2 + NADH + H+ (R10221, EC 1.1.1.343). Catalysed by 6-phosphogluconate dehydrogenase: OP10G_4094.
(4) D-Ribulose 5-phosphate <=> D-Xylulose 5-phosphate (R01529, EC 5.1.3.1). Catalysed by ribulose-phosphate 3-epimerase: OP10G_2417.
(5) From the product of step 3: D-Ribulose 5-phosphate <=> D-Ribose 5-phosphate. D-Ribose 5-phosphate <=> D-Ribulose 5-phosphate (R01056, EC 5.3.1.6). Catalysed by ribose 5-phosphate isomerase B: OP10G_4092.
(6) D-Ribose 5-phosphate + D-Xylulose 5-phosphate <=> Sedoheptulose 7-phosphate + D-Glyceraldehyde 3-phosphate. Sedoheptulose 7-phosphate + D-Glyceraldehyde 3-phosphate <=> D-Ribose 5-phosphate + D-Xylulose 5-phosphate (R01641, EC 2.2.1.1). Catalysed by transketolase: OP10G_3166.
(7) Sedoheptulose 7-phosphate + D-Glyceraldehyde 3-phosphate <=> D-Erythrose 4-phosphate + D-Fructose 6-phosphate (R08575, EC 2.2.1.2). Catalysed by transaldolase: OP10G_0031.
(8) D-Erythrose 4-phosphate + D-Xylulose 5-phosphate <=> D-Fructose 6-phosphate + D-Glyceraldehyde 3-phosphate. D-Fructose 6-phosphate + D-Glyceraldehyde 3-phosphate <=> D-Erythrose 4-phosphate + D-Xylulose 5-phosphate (R01067, EC 2.2.1.1). Catalysed by transketolase: OP10G_3166.
(9) D-Fructose 6-phosphate <=> alpha-D-Glucose 6-phosphate. alpha-D-Glucose 6-phosphate <=> D-Fructose 6-phosphate (R13199, EC 5.3.1.9). Catalysed by glucose-6-phosphate isomerase: OP10G_4093; glucose-6-phosphate isomerase, archaeal: OP10G_2507; glucose/mannose-6-phosphate isomerase: OP10G_2172.
(10) alpha-D-Glucose 6-phosphate <=> beta-D-Glucose 6-phosphate (R02739, EC 5.3.1.9). Catalysed by glucose-6-phosphate isomerase: OP10G_4093; glucose-6-phosphate isomerase, archaeal: OP10G_2507; glucose/mannose-6-phosphate isomerase: OP10G_2172.

Glycolysis (Embden-Meyerhof pathway), glucose => pyruvate (module M00001, complete in this genome)
(1) alpha-D-Glucose => alpha-D-Glucose 6-phosphate. ATP + alpha-D-Glucose <=> ADP + alpha-D-Glucose 6-phosphate (R01786, EC 2.7.1.2). Catalysed by glucokinase: OP10G_0478.
(2) alpha-D-Glucose 6-phosphate <=> D-Fructose 6-phosphate. Reaction R13199 (OP10G_4093, OP10G_2507, OP10G_2172), as in step 9 of module M00004.
(3) D-Fructose 6-phosphate => D-Fructose 1,6-bisphosphate. ATP + D-Fructose 6-phosphate <=> ADP + D-Fructose 1,6-bisphosphate (R00756, EC 2.7.1.11). Catalysed by 6-phosphofructokinase 1: OP10G_2957; ATP-dependent phosphofructokinase / diphosphate-dependent phosphofructokinase: OP10G_3198.
(4) D-Fructose 1,6-bisphosphate <=> Glycerone phosphate + D-Glyceraldehyde 3-phosphate (R01068, EC 4.1.2.13). Catalysed by fructose-bisphosphate aldolase, class II: OP10G_4523; fructose-bisphosphate aldolase, class I: OP10G_1117.
(5) Glycerone phosphate <=> D-Glyceraldehyde 3-phosphate. D-Glyceraldehyde 3-phosphate <=> Glycerone phosphate (R01015, EC 5.3.1.1). Catalysed by triosephosphate isomerase (TIM): OP10G_3893.
(6) D-Glyceraldehyde 3-phosphate <=> 3-Phospho-D-glyceroyl phosphate. D-Glyceraldehyde 3-phosphate + Orthophosphate + NAD+ <=> 3-Phospho-D-glyceroyl phosphate + NADH + H+ (R01061, EC 1.2.1.12). Catalysed by glyceraldehyde 3-phosphate dehydrogenase (phosphorylating): OP10G_0621.
(7) 3-Phospho-D-glyceroyl phosphate <=> 3-Phospho-D-glycerate. ATP + 3-Phospho-D-glycerate <=> ADP + 3-Phospho-D-glyceroyl phosphate (R01512, EC 2.7.2.3). Catalysed by phosphoglycerate kinase: OP10G_4138.
(8) 3-Phospho-D-glycerate <=> 2-Phospho-D-glycerate. 2-Phospho-D-glycerate <=> 3-Phospho-D-glycerate (R01518, EC 5.4.2.11, 5.4.2.12). Catalysed by 2,3-bisphosphoglycerate-dependent phosphoglycerate mutase: OP10G_3575; 2,3-bisphosphoglycerate-dependent phosphoglycerate mutase: OP10G_0093; 2,3-bisphosphoglycerate-independent phosphoglycerate mutase: OP10G_4651.
(9) 2-Phospho-D-glycerate <=> Phosphoenolpyruvate. 2-Phospho-D-glycerate <=> Phosphoenolpyruvate + H2O (R00658, EC 4.2.1.11). Catalysed by enolase 1/2/3: OP10G_3733.
(10) Phosphoenolpyruvate => Pyruvate. ATP + Pyruvate <=> ADP + Phosphoenolpyruvate (R00200, EC 2.7.1.40). Catalysed by pyruvate kinase: OP10G_1241.

Glycine cleavage system (module M00621, complete in this genome)
(1) Glycine + Lipoylprotein <=> [Protein]-S8-aminomethyldihydrolipoyllysine + CO2 (R03425, EC 1.4.4.2). Catalysed by glycine cleavage system P protein (glycine dehydrogenase) subunit 1: OP10G_4082; glycine cleavage system P protein (glycine dehydrogenase) subunit 2: OP10G_4081.
(2) [Protein]-S8-aminomethyldihydrolipoyllysine + Tetrahydrofolate <=> Dihydrolipoylprotein + 5,10-Methylenetetrahydrofolate + Ammonia (R04125, EC 2.1.2.10). Catalysed by glycine cleavage system T protein (aminomethyltransferase): OP10G_0255.
(3) Dihydrolipoylprotein => Lipoylprotein. Dihydrolipoylprotein + NAD+ <=> Lipoylprotein + NADH + H+ (R03815, EC 1.8.1.4). Catalysed by dihydrolipoyl dehydrogenase: OP10G_0848.
(4) From the substrate of step 2: Glycine + Tetrahydrofolate => Ammonia + 5,10-Methylenetetrahydrofolate. Glycine + Tetrahydrofolate + NAD+ <=> 5,10-Methylenetetrahydrofolate + Ammonia + CO2 + NADH + H+ (R01221, EC 1.4.1.27). Catalysed by glycine cleavage system P protein (glycine dehydrogenase) subunit 1: OP10G_4082; glycine cleavage system P protein (glycine dehydrogenase) subunit 2: OP10G_4081; dihydrolipoyl dehydrogenase: OP10G_0848; glycine cleavage system T protein (aminomethyltransferase): OP10G_0255; glycine cleavage system H protein: OP10G_4083.

Citrate cycle, first carbon oxidation, oxaloacetate => 2-oxoglutarate (module M00010, complete in this genome)
(1) Oxaloacetate + Acetyl-CoA <=> Citrate. Reaction R00351. No gene is listed for this step.
(2) Citrate => Isocitrate. Citrate <=> cis-Aconitate + H2O (R01325, EC 4.2.1.3). Catalysed by aconitate hydratase: OP10G_1561. Then: Isocitrate <=> cis-Aconitate + H2O (R01900, EC 4.2.1.3). Catalysed by aconitate hydratase: OP10G_1561. Alternatively: Citrate <=> Isocitrate (R01324, EC 4.2.1.3). Catalysed by aconitate hydratase: OP10G_1561.
(3) Isocitrate => 2-Oxoglutarate. Isocitrate + NADP+ <=> Oxalosuccinate + NADPH + H+ (R01899, EC 1.1.1.42). Catalysed by isocitrate dehydrogenase: OP10G_0276. Then: Oxalosuccinate <=> 2-Oxoglutarate + CO2 (R00268, EC 1.1.1.42). Catalysed by isocitrate dehydrogenase: OP10G_0276. Alternatively: Isocitrate + NADP+ <=> 2-Oxoglutarate + CO2 + NADPH + H+ (R00267, EC 1.1.1.42). Catalysed by isocitrate dehydrogenase: OP10G_0276. Alternatively: Isocitrate + NAD+ <=> 2-Oxoglutarate + CO2 + NADH + H+ (R00709, EC 1.1.1.41). Catalysed by isocitrate dehydrogenase (NAD+): OP10G_3384.

Cysteine biosynthesis, serine => cysteine (module M00021, complete in this genome)
(1) L-Serine => O-Acetyl-L-serine. L-Serine + Acetyl-CoA <=> O-Acetyl-L-serine + CoA (R00586, EC 2.3.1.30). Catalysed by serine O-acetyltransferase: OP10G_0960, OP10G_3259, OP10G_3303.
(2) O-Acetyl-L-serine + Hydrogen sulfide => L-Cysteine. O-Acetyl-L-serine + Hydrogen sulfide <=> L-Cysteine + Acetate (R00897, EC 2.5.1.47). Catalysed by cysteine synthase: OP10G_0959, OP10G_3683.

Citrate cycle (TCA cycle, Krebs cycle) (module M00009, partly present)
(1) Acetyl-CoA + Oxaloacetate <=> Citrate. Reaction R00351. No gene is listed for this step.
(2) Citrate => Isocitrate. Reaction R01325 (OP10G_1561), as in step 2 of module M00010. Then: Reaction R01900 (OP10G_1561), as in step 2 of module M00010. Alternatively: Reaction R01324 (OP10G_1561), as in step 2 of module M00010.
(3) Isocitrate => 2-Oxoglutarate. Reaction R01899 (OP10G_0276), as in step 3 of module M00010. Then: Reaction R00268 (OP10G_0276), as in step 3 of module M00010. Alternatively: Reaction R00267 (OP10G_0276), as in step 3 of module M00010. Alternatively: Reaction R00709 (OP10G_3384), as in step 3 of module M00010.
(4) 2-Oxoglutarate + Enzyme N6-(lipoyl)lysine => [Dihydrolipoyllysine-residue succinyltransferase] S-succinyldihydrolipoyllysine. Reaction R00621 then R03316 or R01700. No gene is listed for this step.
(5) [Dihydrolipoyllysine-residue succinyltransferase] S-succinyldihydrolipoyllysine => Succinyl-CoA + Enzyme N6-(dihydrolipoyl)lysine. Reaction R02570. No gene is listed for this step.
(6) Enzyme N6-(dihydrolipoyl)lysine => Enzyme N6-(lipoyl)lysine. Enzyme N6-(dihydrolipoyl)lysine + NAD+ <=> Enzyme N6-(lipoyl)lysine + NADH + H+ (R07618, EC 1.8.1.4). Catalysed by dihydrolipoyl dehydrogenase: OP10G_0848.
(7) Succinyl-CoA <=> Succinate. ATP + Succinate + CoA <=> ADP + Orthophosphate + Succinyl-CoA (R00405, EC 6.2.1.5). Catalysed by succinyl-CoA synthetase alpha subunit: OP10G_4068; succinyl-CoA synthetase beta subunit: OP10G_3376.
(8) Succinate <=> Fumarate. Quinone + Succinate <=> Hydroquinone + Fumarate (R02164, EC 1.3.5.1). Catalysed by succinate dehydrogenase flavoprotein subunit: OP10G_1612; succinate dehydrogenase iron-sulfur subunit: OP10G_4134; succinate dehydrogenase cytochrome b subunit: OP10G_4038.
(9) Fumarate <=> (S)-Malate. (S)-Malate <=> Fumarate + H2O (R01082, EC 4.2.1.2). Catalysed by fumarate hydratase, class II: OP10G_3550.
(10) (S)-Malate => Oxaloacetate. Reaction R00342 or R00361. No gene is listed for this step.

Serine biosynthesis, glycerate-3P => serine (module M00020, partly present)
(1) 3-Phospho-D-glycerate => 3-Phosphonooxypyruvate. 3-Phospho-D-glycerate + NAD+ <=> 3-Phosphonooxypyruvate + NADH + H+ (R01513, EC 1.1.1.95). Catalysed by D-3-phosphoglycerate dehydrogenase / 2-oxoglutarate reductase: OP10G_1022.
(2) 3-Phosphonooxypyruvate => O-Phospho-L-serine. O-Phospho-L-serine + 2-Oxoglutarate <=> 3-Phosphonooxypyruvate + L-Glutamate (R04173, EC 2.6.1.52). Catalysed by phosphoserine aminotransferase: OP10G_2941.
(3) O-Phospho-L-serine => L-Serine. Reaction R00582. No gene is listed for this step.

C4-dicarboxylic acid cycle, phosphoenolpyruvate carboxykinase type (module M00170, partly present)
(1) Phosphoenolpyruvate => Oxaloacetate. Orthophosphate + Oxaloacetate <=> H2O + Phosphoenolpyruvate + CO2 (R00345, EC 4.1.1.31). Catalysed by phosphoenolpyruvate carboxylase: OP10G_1525.
(2) Oxaloacetate <=> L-Aspartate. Reaction R00355. No gene is listed for this step.
(3) L-Aspartate <=> Oxaloacetate. Reaction R00355. No gene is listed for this step.
(4) Oxaloacetate => Phosphoenolpyruvate. ATP + Oxaloacetate <=> ADP + Phosphoenolpyruvate + CO2 (R00341, EC 4.1.1.49). Catalysed by phosphoenolpyruvate carboxykinase (ATP): OP10G_1890.

Further reactions
  Acetyl-CoA => Malonyl-CoA. ATP + Acetyl-CoA + HCO3- <=> ADP + Orthophosphate + Malonyl-CoA (R00742, EC 6.4.1.2). Catalysed by acetyl-CoA carboxylase, biotin carboxylase subunit: OP10G_3454; acetyl-CoA carboxylase carboxyl transferase subunit alpha: OP10G_4740; acetyl-CoA carboxylase carboxyl transferase subunit beta: OP10G_4739; acetyl-CoA carboxylase biotin carboxyl carrier protein: OP10G_3452, OP10G_4815.
  (S)-3-Hydroxybutanoyl-CoA <=> Acetoacetyl-CoA. (S)-3-Hydroxybutanoyl-CoA + NAD+ <=> Acetoacetyl-CoA + NADH + H+ (R01975, EC 1.1.1.35). Catalysed by 3-hydroxyacyl-CoA dehydrogenase: OP10G_4259.
  Acetoacetyl-CoA <=> Acetyl-CoA. 2 Acetyl-CoA <=> CoA + Acetoacetyl-CoA (R00238, EC 2.3.1.9). Catalysed by acetyl-CoA C-acetyltransferase: OP10G_3501.
  Pyruvate => Phosphoenolpyruvate. ATP + Pyruvate + H2O <=> AMP + Phosphoenolpyruvate + Orthophosphate (R00199, EC 2.7.9.2). Catalysed by pyruvate, water dikinase: OP10G_3228.
  D-Erythrose 4-phosphate + Glycerone phosphate => Sedoheptulose 1,7-bisphosphate. Sedoheptulose 1,7-bisphosphate <=> Glycerone phosphate + D-Erythrose 4-phosphate (R01829, EC 4.1.2.13). Catalysed by fructose-bisphosphate aldolase, class II: OP10G_4523; fructose-bisphosphate aldolase, class I: OP10G_1117.
  Pyruvate => Phosphoenolpyruvate. ATP + Pyruvate + Orthophosphate <=> AMP + Phosphoenolpyruvate + Diphosphate (R00206, EC 2.7.9.1). Catalysed by pyruvate, orthophosphate dikinase: OP10G_4434.
  Glycine => L-Serine. 5,10-Methylenetetrahydrofolate + Glycine + H2O <=> Tetrahydrofolate + L-Serine (R00945, EC 2.1.2.1). Catalysed by glycine hydroxymethyltransferase: OP10G_3875.
  D-Glycerate => 2-Phospho-D-glycerate. D-Glycerate + ATP <=> 2-Phospho-D-glycerate + ADP (R08572, EC 2.7.1.165). Catalysed by glycerate 2-kinase: OP10G_3674.
  Acetate => Acetyl-CoA. ATP + Acetate + CoA <=> AMP + Diphosphate + Acetyl-CoA (R00235, EC 6.2.1.1). Catalysed by acetyl-CoA synthetase: OP10G_4581.
  10-Formyltetrahydrofolate => 5,10-Methenyltetrahydrofolate. 5,10-Methenyltetrahydrofolate + H2O <=> 10-Formyltetrahydrofolate + H+ (R01655, EC 3.5.4.9). Catalysed by methylenetetrahydrofolate dehydrogenase (NADP+) / methenyltetrahydrofolate cyclohydrolase: OP10G_3467.
  5,10-Methenyltetrahydrofolate => 5,10-Methylenetetrahydrofolate. 5,10-Methylenetetrahydrofolate + NADP+ <=> 5,10-Methenyltetrahydrofolate + NADPH (R01220, EC 1.5.1.5). Catalysed by methylenetetrahydrofolate dehydrogenase (NADP+) / methenyltetrahydrofolate cyclohydrolase: OP10G_3467.
  D-Ribose 5-phosphate <=> 5-Phospho-alpha-D-ribose 1-diphosphate. ATP + D-Ribose 5-phosphate <=> AMP + 5-Phospho-alpha-D-ribose 1-diphosphate (R01049, EC 2.7.6.1). Catalysed by ribose-phosphate pyrophosphokinase: OP10G_2731, OP10G_4672.
  2-Oxoglutarate <=> L-Glutamate. L-Glutamate + NADP+ + H2O <=> 2-Oxoglutarate + Ammonia + NADPH + H+ (R00248, EC 1.4.1.3). Catalysed by glutamate dehydrogenase (NAD(P)+): OP10G_2281.
  2-Methylcitrate => (Z)-But-2-ene-1,2,3-tricarboxylate. 2-Methylcitrate <=> (Z)-But-2-ene-1,2,3-tricarboxylate + H2O (R04424, EC 4.2.1.79). Catalysed by 2-methylcitrate dehydratase: OP10G_1650, OP10G_1760.
  Pyruvate => Acetyl-CoA. Pyruvate + CoA + NAD+ <=> Acetyl-CoA + CO2 + NADH + H+ (R00209, EC 1.2.1.104). Catalysed by pyruvate dehydrogenase E1 component subunit alpha: OP10G_3882; pyruvate dehydrogenase E1 component subunit beta: OP10G_3883; dihydrolipoyl dehydrogenase: OP10G_0848; pyruvate dehydrogenase E2 component (dihydrolipoyllysine-residue acetyltransferase): OP10G_0461, OP10G_4115.
  2-Oxoglutarate => Succinyl-CoA. 2-Oxoglutarate + CoA + NAD+ <=> Succinyl-CoA + CO2 + NADH + H+ (R08549, EC 1.2.1.105). Catalysed by dihydrolipoyl dehydrogenase: OP10G_0848.
  alpha-D-Glucose 6-phosphate <=> beta-D-Fructose 6-phosphate (R02740, EC 5.3.1.9). Catalysed by glucose-6-phosphate isomerase: OP10G_4093; glucose-6-phosphate isomerase, archaeal: OP10G_2507; glucose/mannose-6-phosphate isomerase: OP10G_2172.
  L-Serine => Ammonia + Pyruvate. L-Serine <=> Pyruvate + Ammonia (R00220, EC 4.3.1.19). Catalysed by threonine dehydratase: OP10G_0216, OP10G_4048.
  Formaldehyde => Formate. S-(Hydroxymethyl)glutathione + NAD+ <=> S-Formylglutathione + NADH + H+ (R06983, EC 1.1.1.284). Catalysed by S-(hydroxymethyl)glutathione dehydrogenase / alcohol dehydrogenase: OP10G_2436.
  Links beta-D-Glucose and D-Glucono-1,5-lactone. beta-D-Glucose + NAD+ <=> D-Glucono-1,5-lactone + NADH + H+ (R01520, EC 1.1.1.47). Catalysed by glucose 1-dehydrogenase: OP10G_2724.
  D-Glucono-1,5-lactone => D-Gluconic acid. D-Glucono-1,5-lactone + H2O <=> D-Gluconic acid (R01519, EC 3.1.1.17). Catalysed by gluconolactonase: OP10G_0808.
  Links beta-D-Glucose and D-Glucono-1,5-lactone. beta-D-Glucose + NADP+ <=> D-Glucono-1,5-lactone + NADPH + H+ (R01521, EC 1.1.1.47). Catalysed by glucose 1-dehydrogenase: OP10G_2724.

Other genes on the map
  OP10G_3658: 2-methylisocitrate lyase [K03417; EC 4.1.3.30]

Modules complete in this genome
  Cysteine biosynthesis, serine => cysteine (M00021)
  Citrate cycle, first carbon oxidation, oxaloacetate => 2-oxoglutarate (M00010)
  Glycolysis, core module involving three-carbon compounds (M00002)
  Pentose phosphate pathway (Pentose phosphate cycle) (M00004)
  PRPP biosynthesis, ribose-5P => PRPP (M00005)
  Pentose phosphate pathway, oxidative phase, glucose-6P => ribulose-5P (M00006)
  Glycolysis (Embden-Meyerhof pathway), glucose => pyruvate (M00001)
  Pentose phosphate pathway, non-oxidative phase, fructose-6P => ribose-5P (M00007)
  Glycine cleavage system (M00621)
  Pyruvate oxidation, pyruvate => acetyl-CoA (M00307)
